Cardiolipin Biosynthesis CL(14:0/16:0/17:0/25:0) (PW201425)

Organism: Homo sapiens
Category: Metabolic

Summary:
Cardiolipin (CL) is an important component of the inner mitochondrial membrane where it constitutes about 20% of the total lipid composition. It is essential for the optimal function of numerous enzymes that are involved in mitochondrial energy metabolism (Wikipedia). Cardiolipin biosynthesis occurs mainly in the mitochondria, but there also exists an alternative synthesis route for CDP-diacylglycerol that takes place in the endoplasmic reticulum. This second route may supplement this pathway. All membrane-localized enzymes are coloured dark green in the image. First, dihydroxyacetone phosphate (or glycerone phosphate) from glycolysis is used by the cytosolic enzyme glycerol-3-phosphate dehydrogenase [NAD(+)] to synthesize sn-glycerol 3-phosphate. Second, the mitochondrial outer membrane enzyme glycerol-3-phosphate acyltransferase esterifies an acyl-group to the sn-1 position of sn-glycerol 3-phosphate to form 1-acyl-sn-glycerol 3-phosphate (lysophosphatidic acid or LPA). Third, the enzyme 1-acyl-sn-glycerol-3-phosphate acyltransferase converts LPA into phosphatidic acid (PA or 1,2-diacyl-sn-glycerol 3-phosphate) by esterifying an acyl-group to the sn-2 position of the glycerol backbone. PA is then transferred to the inner mitochondrial membrane to continue cardiolipin synthesis. Fourth, magnesium-dependent phosphatidate cytidylyltransferase catalyzes the conversion of PA into CDP-diacylglycerol. Fifth, CDP-diacylglycerol--glycerol-3-phosphate 3-phosphatidyltransferase synthesizes phosphatidylglycerophosphate (PGP). Sixth, phosphatidylglycerophosphatase and protein-tyrosine phosphatase dephosphorylates PGP to form phosphatidylglycerol (PG). Last, cardiolipin synthase catalyzes the synthesis of cardiolipin by transferring a phosphatidyl group from a second CDP-diacylglycerol to PG. It requires a divalent metal cation cofactor.

References:
PMID 16678169, PMID 21173190, PMID 22409430, PMID 18238778, PMID 16460752